Pseudomonas_aeruginosa_M74707_SEED_model (liaochen1988/Source_code_for_Pseudomonas_Metabolomics_Paper): Lysine degradation
Organism: Pseudomonas aeruginosa
12 reactions and 12 genes.
The model file names no subsystems; reactions are grouped by the subsystem or pathway that their identifiers have in BiGG, VMH, KEGG or MetaCyc, so a group may be only a fragment of its pathway.

- L-3-Aminobutyryl-CoA <-> NH3 + H+ + Crotonyl-CoA in the cytosol_0. L-3-Aminobutyryl-CoA ammonia-lyase (EC 4.3.1.14), encoded by fig|287.6625.peg.1728.
- NADH + H+ + Crotonyl-CoA -> NAD + Butyryl-CoA in the cytosol_0. Butanoyl-CoA:(acceptor) 2,3-oxidoreductase (EC 1.3.1.44, 1.3.8.1), encoded by fig|287.6625.peg.2766 or fig|287.6625.peg.4050.
- 2-Oxo-6-aminocaproate -> H2O + H+ + delta1-Piperideine-2-carboxylate in the cytosol_0. 6-Amino-2-oxohexanoate cyclation, encoded by unknown gene.
- O2 + L-Pipecolate -> H2O2 + H+ + delta1-Piperideine-6-L-carboxylate in the cytosol_0. L-Pipecolate:oxygen 1,6-oxidoreductase (EC 1.5.3.7), encoded by fig|287.6625.peg.4261.
- S-Adenosyl-L-methionine + Protein lysine <-> S-Adenosyl-homocysteine + H+ + Protein N6-methyl-L-lysine in the cytosol_0. rxn06515 (EC 2.1.1.43, 2.1.1.59, 2.1.1.60), encoded by fig|287.6625.peg.1931.
- S-Adenosyl-L-methionine + Protein N6,N6-dimethyl-L-lysine <-> S-Adenosyl-homocysteine + Protein N6,N6,N6-trimethyl-L-lysine in the cytosol_0. S-Adenosyl-L-methionine:cytochrome-c-L-lysine N6-methyltransferase (EC 2.1.1.43, 2.1.1.59, 2.1.1.60), encoded by fig|287.6625.peg.1931.
- S-Adenosyl-L-methionine + Protein N6-methyl-L-lysine <-> S-Adenosyl-homocysteine + H+ + Protein N6,N6-dimethyl-L-lysine in the cytosol_0. S-Adenosyl-L-methionine:cytochrome-c-L-lysine N6-methyltransferase (EC 2.1.1.43, 2.1.1.59, 2.1.1.60), encoded by fig|287.6625.peg.1931.
- H2O + 5-Aminopentanamide -> NH3 + 5-Aminopentanoate in the cytosol_0. 5-Aminopentanamide amidohydrolase (EC 3.5.1.30), encoded by fig|287.6625.peg.1494 or fig|287.6625.peg.1494.
- H2O + NADP + Lysopine <-> NADPH + Pyruvate + L-Lysine + H+ in the cytosol_0. N2 D 1 carboxylethyl L lysine NADP oxidoreductase L lysine forming (EC 1.5.1.16), encoded by fig|287.6625.peg.411.
- L-Lysine + H+ -> CO2 + Cadaverine in the cytosol_0. L lysine carboxy lyase cadaverine forming (EC 4.1.1.18), encoded by fig|287.6625.peg.3333.
- L-Lysine <-> D-Lysine in the cytosol_0. lysine racemase (EC 5.1.1.5, 5.1.1.9), encoded by fig|287.6625.peg.2093 or fig|287.6625.peg.3422 or fig|287.6625.peg.5709.
- D-Lysine <-> 2,5-Diaminohexanoate in the cytosol_0. D-2,6-Diaminohexanoic acid 5,6-aminomutase (EC 5.4.3.4), encoded by fig|287.6625.peg.1086.